One subsystem of 1263758.3 (emmamglass/PATHGENN), a genome-scale metabolic model of Mycoplasmoides pneumoniae 51494: 5 reactions and 6 genes.
The model file names no subsystems; reactions are grouped by the subsystem or pathway that their identifiers have in BiGG, VMH, KEGG or MetaCyc, so a group may be only a fragment of its pathway.
Identifiers like anr:Ana3638_16390 are KEGG genes, often of other species, which seem to stand in for this genome's matching genes.

1. L-glutamate:coenzyme gamma-F420-2 (ADP-forming), EC 6.3.2.32
   Coenzyme F420 + ATP + L-Glutamate -> 5-O-({[(2S)-1-{[(1S)-1-carboxylato-4-{[(1S)-1-carboxylato-4-{[(1S)-1,3-dicarboxylatopropyl]amino}-4-oxobutyl]amino}-4-oxobutyl]amino}-1-oxopropan-2-yl]oxy}phosphinato)-1-deoxy-1-(8-hydroxy-2,4-dioxo-2H-pyrimido[4,5-b]quinolin-3-id-10(4H)-yl)-D-ribitol + Phosphate + ADP + H+  (cytosol)
   Genes: anr:Ana3638_16390 or pbut:DTO10_04465

2. Phosphofructokinase, EC 2.7.1.11
   D-fructose-6-phosphate + ATP <-> ADP + H+ + D-fructose-1,6-bisphosphate  (cytosol)
   Genes: mpn:MPN302

3. Fructose-Bisphosphate Aldolase, Putative, EC 4.1.2.13
   Glycerone-phosphate + Glyceraldehyde3-phosphate <-> D-fructose-1,6-bisphosphate  (cytosol)
   Genes: mpn:MPN025

4. RXN-2962, EC 1.-.-.-, 1.1.1.284
   S-(Hydroxymethyl)glutathione + NAD <-> S-Formylglutathione + NADH + H+  (cytosol)
   Genes: phb:HYN04_09505

5. 5,10-methylenetetrahydromethanopterin:glycine hydroxymethyltransferase, EC 2.1.2.-, 2.1.2.1
   H4MPT + L-Serine <-> 5,10-Methylenetetrahydromethanopterin + H2O + Glycine  (cytosol)
   Genes: mpn:MPN576

Subsystem: Methane metabolism